One subsystem of Path2Models BMID000000140250, a genome-scale metabolic model of Bacillus anthracis str. Sterne: 10 reactions and 9 genes.
The model assigns no subsystems; reactions are grouped by the KEGG pathway of their KEGG reaction, so a group may be only a fragment of its pathway. Arrows are two-way because the pipeline did not curate directions.

reaction | equation | compartment | EC | gene rule | PMID
O3-acetyl-L-serine:hydrogen-sulfide 2-amino-2-carboxyethyltransferase | acetate + L-cysteine zwitterion <-> O-acetyl-L-serine zwitterion + hydrogen sulfide | intracellular | 2.5.1.47, 2.5.1.49, 2.5.1.65, 4.2.99.8 | BAS0067 or BAS1697 or BAS4269 | -
acetyl-CoA:L-serine O-acetyltransferase | CoA + O-acetyl-L-serine zwitterion <-> acetyl-CoA(4-) + L-serine | intracellular | 2.3.1.30 | BAS0088 | -
O4-succinyl-L-homoserine:hydrogen sulfide S-(3-amino-3-carboxypropyl)transferase | O-succinyl-L-homoserinate(1-) + hydrogen sulfide <-> homocysteine zwitterion + succinate(2-) | intracellular | 2.5.1.-, 2.5.1.48, 4.2.99.9 | BAS4158 | -
Succinyl-CoA:L-homoserine O-succinyltransferase | CoA + O-succinyl-L-homoserinate(1-) <-> L-homoserine zwitterion + succinyl-CoA(5-) | intracellular | 2.3.1.46 | BAS5257 | -
adenosine 3',5'-bisphosphate,sulfite:oxidized-thioredoxin oxidoreductase (3'-phosphoadenosine-5'-phosphosulfate -forming) | H(+) + thioredoxin disulfide + adenosine 3',5'-bisphosphate + HSO(3)(-) <-> thioredoxin + 3'-phosphoadenosine-5'-phosphosulfate | intracellular | 1.8.4.8 | BAS1330 | -
ATP:adenylylsulfate 3'-phosphotransferase | H(+) + 3'-phosphoadenosine-5'-phosphosulfate + ADP <-> adenosine 5'-phosphosulfate + ATP | intracellular | 2.7.1.25 | BAS1332 | -
ATP:sulfate adenylyltransferase | H(+) + ATP + sulfate <-> diphosphate(3-) + adenosine 5'-phosphosulfate | intracellular | 2.7.7.4 | BAS1331 | -
3'-Phospho-5'-adenylyl sulfate 3'-phosphohydrolase | H2O + 3'-phosphoadenosine-5'-phosphosulfate <-> adenosine 5'-phosphosulfate + phosphate | intracellular | 3.1.3.7 | BAS1332 | -
ADP:sulfate adenylyltransferase | H(+) + sulfate + ADP <-> adenosine 5'-phosphosulfate + phosphate | intracellular | 2.7.7.5 | BAS1331 | -
Adenylylsulfate sulfohydrolase | H2O + adenosine 5'-phosphosulfate <-> 2 H(+) + AMP + sulfate | intracellular | 3.6.2.1 | BAS1331 | -

Subsystem: Sulfur metabolism